IMPSYN-HIGH-HCO3 in an organism or community that the file does not name
Subsystem of SRR22360841_bin.2 (ParkinsonLab/Chicken_microbiome), a genome-scale metabolic model of an organism or community that the file does not name. It holds 4 reactions and 2 genes.

- Adenylosuccinate <-> AMP + Fumarate in the cytosol. N6-(1,2-dicarboxyethyl)AMP AMP-lyase (fumarate-forming) (EC 4.3.2.2), encoded by k141_4161_1277_102.
- SAICAR <-> H+ + Fumarate + AICAR in the cytosol. 1-(5'-Phosphoribosyl)-5-amino-4-(N-succinocarboxamide)-imidazole AMP-lyase (EC 4.3.2.2), encoded by k141_4161_1277_102.
- 10-Formyltetrahydrofolate + AICAR <-> FAICAR + Tetrahydrofolate in the cytosol. 10-Formyltetrahydrofolate:5'-phosphoribosyl-5-amino-4-imidazolecarboxamide formyltransferase (EC 2.1.2.3), encoded by k141_4567_1188_31.
- H2O + IMP <-> FAICAR in the cytosol. IMP 1,2-hydrolase (decyclizing) (EC 3.5.4.10), encoded by k141_4567_1188_31.